Path2Models BMID000000141977: Glyoxylate and dicarboxylate metabolism
Organism: Xylella fastidiosa (strain 9a5c)
12 reactions and 12 genes.
The model assigns no subsystems; reactions are grouped by the KEGG pathway of their KEGG reaction, so a group may be only a fragment of its pathway. Arrows are two-way because the pipeline did not curate directions.

reaction | equation | compartment | EC | gene rule | PMID
MNXR30609_i: isocitrate hydro-lyase (cis-aconitate-forming) | H2O + cis-aconitate(3-) <=> isocitrate(3-) | intracellular | 4.2.1.3 | XF0290 or XF0292 | -
MNXR443_i: citrate hydro-lyase (cis-aconitate-forming) | H2O + cis-aconitate(3-) <=> citrate | intracellular | 4.2.1.3, 4.2.1.4 | XF0290 or XF0292 | -
MNXR1298_i: acetyl-CoA:oxaloacetate C-acetyltransferase (thioester-hydrolysing) | H2O + acetyl-CoA(4-) + oxaloacetate <=> H(+) + CoA + citrate | intracellular | 2.3.3.1, 2.3.3.3, 4.1.3.7 | XF1535 | -
MNXR32767_i: L-Glutamate:ammonia ligase (ADP-forming) | H(+) + L-glutamine zwitterion + ADP + phosphate <=> NH4(+) + ATP + L-glutamate | intracellular | 6.3.1.2 | XF1842 | -
MNXR2758_i: glycine synthase | glycine + (6S)-5,6,7,8-tetrahydrofolate + NAD(+) <=> NADH(2-) + CO(2) + NH4(+) + (6R)-5,10-methylenetetrahydrofolate | intracellular | 1.4.4.2, 1.8.1.4, 2.1.2.10 | XF0181 or XF0183 | -
MNXR2619_i: 5,10-Methylenetetrahydrofolate:glycine hydroxymethyltransferase | (6R)-5,10-methylenetetrahydrofolate + H2O + glycine <=> L-serine + (6S)-5,6,7,8-tetrahydrofolate | intracellular | 2.1.2.1 | XF0946 or XF0183 | -
MNXR5465_i: L-Serine:glyoxylate aminotransferase | L-serine + glyoxylate <=> glycine + 3-hydroxypyruvate | intracellular | 2.6.1.45 | XF0946 | -
MNXR2317_i: 10-Formyltetrahydrofolate amidohydrolase | H2O + 10-formyltetrahydrofolate(2-) <=> H(+) + formate + (6S)-5,6,7,8-tetrahydrofolate | intracellular | 3.5.1.10 | XF1831 | -
MNXR3464_i: (S)-malate:NAD+ oxidoreductase | H(+) + NADH(2-) + oxaloacetate <=> NAD(+) + (S)-malate | intracellular | 1.1.1.299, 1.1.1.37, 1.1.1.38 | XF1211 | -
MNXR1487_i: 4-hydroxy-2-oxoglutarate glyoxylate-lyase (pyruvate-forming) | pyruvate + glyoxylate <=> 4-hydroxy-2-oxoglutarate(2-) | intracellular | 4.1.1.3, 4.1.2.14, 4.1.3.16 | XF1061 | -
MNXR4193_i: 2-Phosphoglycolate phosphohydrolase | H2O + 2-phosphonatoglycolate(3-) <=> glycolate + phosphate | intracellular | 3.1.3.18 | XF2470 | -
MNXR11014_i: (R)-3-Hydroxybutanoyl-CoA:NADP+ oxidoreductase | H(+) + acetoacetyl-CoA(4-) + NADPH <=> (R)-3-hydroxybutanoyl-CoA(4-) + NADP(+) | intracellular | 1.1.1.36 | XF0319 | -

Genes: XF0290, XF0292, XF1535, XF1211, XF1842, XF0946, XF0183, XF1061, XF1831, XF2470, XF0319, XF0181